L-arginine degradation X (arginine monooxygenase pathway) in Nostoc punctiforme
Subsystem of Nostoc-punctiforme (paromita98/RECONSTRUCTION-OF-GENOME-SCALE-METABOLIC-MODEL), a genome-scale metabolic model of Nostoc punctiforme. It holds 9 reactions and 2 genes.

1. Acetamide amidohydrolase (rxn00231_c0), EC 3.5.1.4
   H2O + Acetamide => NH3 + Acetate  (cytosol)
   Genes: NC_010628_1_2780117_2781472

2. L-Arginine:oxygen 2-oxidoreductase (decarboxylating) (rxn00401_c0), EC 1.13.12.1
   O2 + L-Arginine => H2O + CO2 + 4-Guanidinobutanamide  (cytosol)
   Genes: NC_010628_1_590858_592348

3. 4-Guanidinobutanamide amidohydrolase (rxn02275_c0), EC 3.5.1.4
   H2O + 4-Guanidinobutanamide => NH3 + 4-Guanidinobutanoate  (cytosol)
   Genes: NC_010628_1_2780117_2781472

4. 4-Guanidinobutanoate amidinohydrolase (rxn01462_c0), EC 3.5.3.7
   H2O + 4-Guanidinobutanoate => Urea + GABA  (cytosol)

5. 2-phenylacetamide amidohydrolase (rxn01843_c0), EC 3.5.1.4
   H2O + H+ + 2-Phenylacetamide => NH3 + PACT  (cytosol)
   Genes: NC_010628_1_2780117_2781472

6. Indole-3-acetamide amidohydrolase (rxn02222_c0), EC 3.5.1.4
   H2O + Indole-3-acetamide => NH3 + Indoleacetate  (cytosol)
   Genes: NC_010628_1_2780117_2781472

7. AMID5 (rxn03839_c0), EC 3.5.1.4
   H2O + Acrylamide => NH3 + Acrylate  (cytosol)
   Genes: NC_010628_1_2780117_2781472

8. Acylamide aminohydrolase (rxn03869_c0), EC 3.5.1.4
   H2O + Benzamide => NH3 + Benzoate  (cytosol)
   Genes: NC_010628_1_2780117_2781472

9. Monocarboxylic acid amide amidohydrolase (rxn06522_c0), EC 3.5.1.4
   H2O + Monocarboxylic acid amide => NH3 + Carboxylic acid  (cytosol)
   Genes: NC_010628_1_2780117_2781472

Genes: NC_010628_1_2780117_2781472, NC_010628_1_590858_592348